N-glycan degradation in Escherichia coli KTE85
Subsystem of AGORA2 Escherichia coli KTE85, a genome-scale metabolic model of Escherichia coli KTE85, version 2.01. It holds 8 reactions and 8 genes.

reaction | equation | compartment | EC | gene rule | PMID
ANANBGANANT: CMP-N-acetylneuraminate:alpha-N-acetylneuraminyl-2,3-beta-D-galactoside alpha-2,8-N-acetylneuraminyltransferase | CMP-N-acetyl-beta-neuraminate(2-) + alpha-N-acetylneuraminosyl-(2->3)-beta-D-galactosyl-(1->4)-beta-D-glucosylceramide(1-) ⇌ CMP + GD3 + H+ | cytosol | - | WGO_RS23520 | -
ANANGAANT: CMP-N-acetylneuraminate:alpha-N-acetylneuraminyl-2,3-beta-D-galactoside alpha-2,8-N-acetylneuraminyltransferase | alpha-N-Acetylneuraminyl-2,3-beta-D-galactosyl-R + CMP-N-acetyl-beta-neuraminate(2-) ⇌ alpha-N-Acetylneuraminyl-2,8-alpha-N-acetylneuraminyl-2,3-beta-D- galactosyl-R + CMP + H+ | cytosol | - | WGO_RS23520 | -
ANH: Acylneuraminyl hydrolase | N-acetylneuraminate + GT1b ⇌ GQ1 + H2O | cytosol | - | WP_000871488.1 | -
ANMNLH: Acylneuraminyl hydrolase | N-acetylneuraminate + D-galactosyl-N-acylsphingosine + H+ ⇌ N-Acetylneuraminyl-Galactosylceramide + H2O | cytosol | - | WP_000871488.1 | -
BGALPPH: beta-L-galactose-1-phosphate phosphohydrolase | D-galactopyranose 1-phosphate + H2O ⇌ L-Galactose + phosphate | cytosol | - | WP_001538879.1 | -
DCLMPDOH: Dolichyl-beta-D-mannosyl-phosphate dolichylphosphohydrolase | Dolichyl phosphate D-mannose, human liver homolog + 10 H2O ⇌ dolichyl phosphate(2-) + 10 H+ + 10 D-Mannose | cytosol | - | WP_001329855.1 | -
GAGDGGCGH: D-Galactosyl-N-acetyl-D-galactosaminyl-(N-acetylneuraminyl)-D- galactosyl-D-glucosylceramide galactohydrolase | ganglioside GM1 + H2O ⇌ N-Acetyl-D-galactosaminyl-1,4-beta-N-acetylneuraminyl-2,3-alpha-D- galactosyl-1,4-beta-D-glucosylceramide + D-Galactose | cytosol | - | WP_001538356.1 or WGO_RS09520 | -
GALGGT: UDP-alpha-D-galactose:D-galactosyl-(1->4)-beta-D-glucosyl-R 3-beta-galactosyltransferase | D-Galactosyl-1,4-beta-D-glucosyl-R + UDP-D-galactose(2-) ⇌ D-Galactosyl-1,3-beta-D-galactosyl-1,4-beta-D-glucosyl-R + H+ + UDP | cytosol | - | WGO_RS17095 or WP_000139678.1 | -

Genes: WGO_RS23520, WP_000871488.1, WP_001538879.1, WP_001329855.1, WP_001538356.1, WGO_RS09520, WGO_RS17095, WP_000139678.1